One subsystem of AGORA 1.03 Propionibacterium jensenii DSM 20535, a genome-scale metabolic model of Propionibacterium jensenii DSM 20535: 5 reactions and 11 genes.

1. 3, 4-Dihydroxyphenylethyleneglycol:NAD+ Oxidoreductase, EC 1.1.1.1
   3,4-Dihydroxymandelaldehyde + H+ + NADH ⇌ 3,4-Dihydroxyphenylethyleneglycol + NAD+  (cytosol)
   Genes: g.207245.CDS.2241 or g.207245.CDS.152 or g.207245.CDS.1551 or g.207245.CDS.910 or g.207245.CDS.2377

2. Arogenate dehydrogenase (NAD+)
   L-Arogenate + NAD+ ⇌ CO2 + NADH + L-tyrosine  (cytosol)
   Genes: g.207245.CDS.541

3. Arogenate dehydrogenase (NADP+)
   L-Arogenate + NADP+ ⇌ CO2 + NADPH + L-tyrosine  (cytosol)
   Genes: g.207245.CDS.541

4. Tyrosine Transaminase, EC 2.6.1.1, 2.6.1.5, 2.6.1.57
   2-Oxoglutarate + L-tyrosine ⇌ 3-(4-hydroxyphenyl)pyruvate + L-glutamate(1-)  (cytosol)
   Genes: (g.207245.CDS.2593 or g.207245.CDS.156) or (g.207245.CDS.300 and g.207245.CDS.1823)

5. 4-Hydroxyphenylpyruvate:Oxygen Oxidoreductase, EC 1.13.11.27
   3-(4-hydroxyphenyl)pyruvate + O2 → CO2 + homogentisate  (cytosol)
   Genes: g.207245.CDS.1316 or g.207245.CDS.1316

Genes: g.207245.CDS.2241, g.207245.CDS.152, g.207245.CDS.1551, g.207245.CDS.910, g.207245.CDS.2377, g.207245.CDS.1316, g.207245.CDS.541, g.207245.CDS.2593, g.207245.CDS.156, g.207245.CDS.300, g.207245.CDS.1823

Subsystem: Tyrosine metabolism